Biosynthesis of vancomycin group antibiotics in Rhodospirillum rubrum (strain ATCC 11170 / NCIB 8255)
Subsystem of Path2Models BMID000000141321, a genome-scale metabolic model of Rhodospirillum rubrum (strain ATCC 11170 / NCIB 8255). It holds 1 reaction and 6 genes.
The model assigns no subsystems; reactions are grouped by the KEGG pathway of their KEGG reaction, so a group may be only a fragment of its pathway. Arrows are two-way because the pipeline did not curate directions.

1. dTDPglucose 4,6-hydro-lyase (MNXR5009_i), EC 4.2.1.46
   H2O + dTDP-4-dehydro-6-deoxy-alpha-D-glucose ⇌ dTDP-alpha-D-glucose  (intracellular)
   Genes: Rru_A0935 or Rru_A3252 or Rru_B0050 or MetaCyc_GCN1_956_MONOMER or MetaCyc_GCN1_3307_MONOMER or MetaCyc_GCN1_3917_MONOMER
   KEGG R06513